Glycerolipid metabolism in an organism or community that the file does not name
Subsystem of target_model_Cluster36_t1pks_otherks (kaist-sbml/gem), a genome-scale metabolic model of an organism or community that the file does not name. It holds 5 reactions and 12 genes.

1. Digalactosyl-diacylglycerol galactohydrolase
   Digalactosyl-diacylglycerol + H2O <-> D-Galactose + 1,2-Diacyl-3-beta-D-galactosyl-sn-glycerol  (cytoplasm)
   Genes: SAP1_RS07870 or SAP1_RS08725 or SAP1_RS05935 or SAP1_RS37435

2. triacylglycerol acylhydrolase
   H2O + a triacylglycerol <-> Fatty + 1,2-diacyl-sn-glycerol + H+  (cytoplasm)
   Genes: SAP1_RS17960 or SAP1_RS36510 or SAP1_RS33805 or SAP1_RS30210

3. ATP:1,2-diacylglycerol 3-phosphotransferase
   H+ + Phosphatidate + ADP <-> 1,2-diacyl-sn-glycerol + ATP  (cytoplasm)
   Genes: SAP1_RS11940 or SAP1_RS15710

4. 1,2-diacyl-sn-glycerol acylhydrolase
   1-Acylglycerol + Fatty <-> H2O + 1,2-diacyl-sn-glycerol  (cytoplasm)
   Genes: SAP1_RS17960 or SAP1_RS36510 or SAP1_RS33805 or SAP1_RS30210

5. 1,2-diacyl-sn-glycerol 3-phosphate phosphohydrolase
   1,2-diacyl-sn-glycerol + Phosphate <-> H2O + Phosphatidate  (cytoplasm)
   Genes: SAP1_RS09945 or SAP1_RS38560